One subsystem of AGORA2 Streptococcus anginosus SK52, a genome-scale metabolic model of Streptococcus anginosus SK52, version 2.01: 130 reactions and 124 genes.

reaction | equation | compartment | EC | gene rule | PMID
Demand for ATP, Cytosolic | ATP + H2O -> ADP + H+ + phosphate | cytosol | - | - | -
DNA replication | -> DNA replication | cytosol | - | B6C93_RS08425 and B6C93_RS01300 and (WP_026248163.1 or B6C93_RS03255) and (gyrB [WP_003031868.1] or B6C93_RS01535) and B6C93_RS05155 and B6C93_RS02795 and (WP_018543479.1 or B6C93_RS02945) and B6C93_RS01940 and (gyrA [WP_003030248.1] or B6C93_RS02860) and unknown gene and B6C93_RS09215 and B6C93_RS03785 and B6C93_RS09085 and B6C93_RS08430 and B6C93_RS09090 and (EL079_RS08965 [WP_003028522.1] or B6C93_RS07830 or EL079_RS06120 [WP_003030533.1]) and B6C93_RS02815 and B6C93_RS04095 and B6C93_RS04055 and (B6C93_RS02540 or B6C93_RS00605 or B6C93_RS07320) and unknown gene and B6C93_RS01020 and B6C93_RS03340 | -
Protein biosynthesis | -> Protein biosynthesis | cytosol | - | B6C93_RS00265 and B6C93_RS01090 and unknown gene and B6C93_RS08350 and B6C93_RS07990 and B6C93_RS04835 and B6C93_RS05640 and B6C93_RS05655 and B6C93_RS05565 and B6C93_RS06110 and B6C93_RS04250 and B6C93_RS05685 and B6C93_RS05635 and B6C93_RS07140 and B6C93_RS05645 and B6C93_RS02265 and B6C93_RS05590 and B6C93_RS08235 and B6C93_RS05890 and B6C93_RS05710 and B6C93_RS05560 and B6C93_RS00350 and B6C93_RS06635 and B6C93_RS05600 and B6C93_RS06595 and (B6C93_RS00610 or fmt [WP_003031468.1]) and B6C93_RS02725 and B6C93_RS03830 and B6C93_RS02135 and B6C93_RS05680 and (tilS [WP_018543652.1] or B6C93_RS08475) and B6C93_RS04880 and B6C93_RS06520 and B6C93_RS02140 and B6C93_RS02525 and B6C93_RS07150 and B6C93_RS05570 and B6C93_RS07825 and (B6C93_RS03490 or B6C93_RS07995 or B6C93_RS09010) and B6C93_RS02255 and B6C93_RS05610 and B6C93_RS04735 and (B6C93_RS07975 or B6C93_RS06985) and B6C93_RS06675 and B6C93_RS05615 and B6C93_RS04240 and B6C93_RS05700 and B6C93_RS01420 and B6C93_RS00710 and B6C93_RS00270 and B6C93_RS06025 and B6C93_RS05575 and B6C93_RS06145 and B6C93_RS06020 and B6C93_RS07910 and B6C93_RS05595 and B6C93_RS07985 and B6C93_RS05650 and B6C93_RS03265 and B6C93_RS05620 and B6C93_RS07835 and B6C93_RS06670 and B6C93_RS01265 and B6C93_RS05660 and B6C93_RS00090 and B6C93_RS05690 and B6C93_RS05585 and B6C93_RS07145 and B6C93_RS05630 and B6C93_RS03325 and B6C93_RS05580 and B6C93_RS05625 and B6C93_RS08255 and B6C93_RS05605 and B6C93_RS00865 and B6C93_RS03835 and B6C93_RS02635 | -
RNA transcription | -> RNA transcription | cytosol | - | unknown genes and B6C93_RS03810 and (B6C93_RS01935 or rnc [WP_003032757.1]) and B6C93_RS01920 and B6C93_RS01915 and B6C93_RS04260 and B6C93_RS06160 and B6C93_RS06155 and (rnpA [WP_003030605.1] or B6C93_RS05870) and B6C93_RS05695 and (B6C93_RS03250 or rpoD [WP_003031450.1]) and B6C93_RS00190 | -
Boundary reactions, cytosol, leaves the system: 2-(Hydroxymethyl)phenol; 4-Hydroxy-benzyl alcohol; 5-deoxyribose; Hydroquinone; teichuronic acid (GlcA + GalNac, 45 repeating unit).
Boundary reactions, cytosol, both ways: 4,5-dihydroxy-2,3-pentanedione; Produced biomass; Peptidoglycan polymer (n-1 subunits).
Boundary reactions, extracellular space, both ways: 1,2-Diacyl-sn-glycerol (dioctadecanoyl, n-C18:0); meso-2,6-Diaminoheptanedioate; 4-Amino-5-hydroxymethyl-2-methylpyrimidine; 7-Aminoclonazepam; chenodeoxycholate; Acetate; Acetaldehyde; N-acetyl-D-glucosamine; (R)-Acetoin; L-alanyl-L-aspartate; L-alanyl-L-glutamine; L-alanyl-L-glutamate; L-alanylglycine; L-alanyl-L-histidine; L-alanyl-L-leucine; L-alanyl-L-threonine; 7-Amino Nitrozepam; L-arabinose; Arbutin; L-arginine; L-asparagine; Biotin; calcium(2+); Cadmium; cellobiose; L-cysteinylglycine; Chloramphenicol; Cholate; Chloride; Carbon dioxide; Co2+; Cu2+; L-cysteine; Clonazepam; deoxycholic acid; Gemcitabine; 2,2-Difluorodeoxyuridine; glycochenodeoxycholate; Ethanol; Fe2+; Fe3+; Folate; Formate; D-Fructose; galactitol; D-Glucosamine; glycocholate; D-glucose; L-glutamine; Glycine; Glycyl-L-asparagine; Glycyl-L-aspartate; glycine betaine; Glycerol; Gly-Cys; Glycyl-L-glutamine; Glycyl-L-glutamate; Glycylleucine; Glycyl-L-methionine; Glycylphenylalanine; Glycylproline; Glycyl-L-tyrosine; proton; Water; Hydrogen sulfide; L-histidine; L-isoleucine; potassium; L-lactate; Lactose; L-leucine; Maltose; Maltohexaose; maltotriose; D-Mannose; mannotriose (beta-1,4); D-Methionine; L-methionine; L-methionyl-L-alanine; L-methionine-R-sulfoxide; L-Methionine Sulfoxide; magnesium; Mn2+; D-Mannitol; Menaquinone 7; Sodium; Nicotinate; Nitrosochloramphenicol; Ammonium; Nitrazepam, Benzalin, Neozepam; O2; Ornithine; Protoheme; hydrogenphosphate; (R)-Pantothenate; L-proline; Putrescine; Pyridoxine; Riboflavin; Salicin; D-glucitol; Siroheme; sulfate; Spermidine; Stachyose; Succinate; Sucrose; Taurine; taurocholate; taurochenodeoxycholate; Taurodeoxycholic acid; Thiamin; Trehalose; L-tryptophan; uracil; L-valine; Xanthine; Zinc.

Subsystem: Exchange/demand reaction